One subsystem of bin_45 (msysbio/microbetag), a genome-scale metabolic model of an organism or community that the file does not name: 18 reactions.
The model file names no subsystems; reactions are grouped by the subsystem or pathway that their identifiers have in BiGG, VMH, KEGG or MetaCyc, so a group may be only a fragment of its pathway.

- H2O + Phosphoenolpyruvate + D-Arabinose5-phosphate => 3-Deoxy-D-manno-octulosonate8-phosphate + Phosphate in the cytosol. phosphoenolpyruvate:D-arabinose-5-phosphate C-(1-carboxyvinyl)transferase (phosphate-hydrolysing, 2-carboxy-2-oxoethyl-forming) (EC 2.5.1.55, 4.1.2.16), no gene assigned.
- H2O + 3-Deoxy-D-manno-octulosonate8-phosphate => KDO + Phosphate in the cytosol. 3-Deoxy-D-manno-octulosonate-8-phosphate 8-phosphohydrolase (EC 3.1.3.45), no gene assigned.
- CTP + KDO => PPi + H+ + CMP-KDO in the cytosol. CTP:3-deoxy-D-manno-octulosonate cytidylyltransferase (EC 2.7.7.38), no gene assigned.
- KDO-lipid IV(A) + CMP-KDO => CMP + H+ + kdo2-lipid iva in the cytosol. CMP-3-deoxy-D-manno-oct-2-ulosonate:(KDO)-lipid IVA 3-deoxy-D-manno-oct-2-ulosonate transferase (EC 2.4.99.13), no gene assigned.
- kdo2-lipid iva + Dodecanoyl-ACP => Lauroyl-KDO2-lipid IV(A) + ACP in the cytosol. Endotoxin Synthesis (lauroyl transferase) (EC 2.3.1.-, 2.3.1.241), no gene assigned.
- Lauroyl-KDO2-lipid IV(A) + Myristoyl-ACP => kdo2-lipid a + ACP in the cytosol. Endotoxin Synthesis (myristoyl transferase) (EC 2.3.1.-), no gene assigned.
- CMP-KDO + Lipid IV(A) => CMP + H+ + KDO-lipid IV(A) in the cytosol. CMP-3-deoxy-D-manno-oct-2-ulosonate:lipid IVA 3-deoxy-D-manno-oct-2-ulosonate transferase (EC 2.4.99.12), no gene assigned.
- Sedoheptulose7-phosphate => D-Glycero-D-manno-heptose7-phosphate in the cytosol. D-glycero-beta-D-manno-heptose-7-phosphate aldose-ketose-isomerase (EC 5.3.1.28), no gene assigned.
- D-Glycero-D-manno-heptose7-phosphate + ATP => D-Glycero-D-manno-heptose1-7-bisphosphate + ADP + H+ in the cytosol. ATP:D-glycero-beta-D-manno-heptose 7-phosphate 1-phosphotransferase (EC 2.7.1.167), no gene assigned.
- H2O + D-Glycero-D-manno-heptose1-7-bisphosphate => D-Glycero-D-manno-heptose1-phosphate + Phosphate in the cytosol. D-glycero-beta-D-manno-heptose 1,7-bisphosphate 7-phosphohydrolase (EC 3.1.3.82), no gene assigned.
- ATP + D-Glycero-D-manno-heptose1-phosphate => ADP-D-glycero-D-manno-heptose + PPi in the cytosol. ATP:D-glycero-beta-D-manno-heptose 1-phosphate adenylyltransferase (EC 2.7.7.70), no gene assigned.
- ADP-D-glycero-D-manno-heptose => ADP-L-glycero-D-manno-heptose in the cytosol. ADP-D-glycero-D-manno-heptose 6-epimerase (EC 5.1.3.20), no gene assigned.
- UDP-N-acetylglucosamine + H+ + HMA => UDP-3-O-(beta-hydroxymyristoyl)-N-acetylglucosamine + ACP in the cytosol. (R)-3-Hydroxytetradecanoly-[acyl-carrier-protein]:UDP-N-acetyl-glucosamine 3-O-(3-hydroxytetradecanoyl)transferase (EC 2.3.1.129), no gene assigned.
- UDP-3-O-(beta-hydroxymyristoyl)-N-acetylglucosamine + H2O => Acetate + UDP-3-O-(beta-hydroxymyristoyl)-D-glucosamine in the cytosol. UDP-3-O-[(3R)-3-hydroxymyristoyl]-N-acetylglucosamine amidohydrolase (EC 3.5.1.108), no gene assigned.
- UDP-3-O-(beta-hydroxymyristoyl)-D-glucosamine + HMA => UDP-2,3-bis(3-hydroxytetradecanoyl)glucosamine + ACP in the cytosol. (3R)-3-hydroxymyristoyl-[acyl-carrier protein]:UDP-3-O-[(3R)-3-hydroxymyristoyl]-alpha-D-glucosamine N-acetyltransferase (EC 2.3.1.191), no gene assigned.
- UDP-2,3-bis(3-hydroxytetradecanoyl)glucosamine + Lipid X => UDP + Lipid A disaccharide in the cytosol. UDP-2,3-bis(3-hydroxytetradecanoyl)glucosamine:2,3-bis-(3-hydroxytetradecanoyl)-alpha-D-glucosaminyl-1-phosphate 2,3-bis(3-hydroxytetradecanoyl)-glucosaminyltransferase (EC 2.4.1.182), no gene assigned.
- Lipid A disaccharide + ATP => Lipid IV(A) + ADP + H+ in the cytosol. ATP:2,3,2',3'-tetrakis(3-hydroxytetradecanoyl)-D-glucosaminyl-beta-D-1,6-glucosaminyl-alpha-phosphate 4-O'-phosphotransferase (EC 2.7.1.130), no gene assigned.
- H2O + UDP-2,3-bis(3-hydroxytetradecanoyl)glucosamine => 2 H+ + UMP + Lipid X in the cytosol. UDP-2,3-bis[(3R)-3-hydroxymyristoyl]-alpha-D-glucosamine 2,3-bis[(3R)-3-hydroxymyristoyl]-beta-D-glucosaminyl 1-phosphate phosphohydrolase (EC 3.6.1.54), no gene assigned.

Subsystem: Lipopolysaccharide biosynthesis